One subsystem of Path2Models BMID000000142264, a genome-scale metabolic model of Helicobacter pylori 2018: 15 reactions and 13 genes.
The model assigns no subsystems; reactions are grouped by the KEGG pathway of their KEGG reaction, so a group may be only a fragment of its pathway. Arrows are two-way because the pipeline did not curate directions.

- H(+) + NADH(2-) + 3-phospho-hydroxypyruvate <-> 3-phospho-D-glycerate + NAD(+) in the intracellular. 3-Phospho-D-glycerate:NAD+ 2-oxidoreductase (EC 1.1.1.95), encoded by hp2018_1013.
- 3-phospho-D-glycerate <-> 2-phospho-D-glycerate in the intracellular. 2-Phospho-D-glycerate 2,3-phosphomutase (EC 5.4.2.1, 5.4.2.4), encoded by hp2018_0958.
- H(+) + NADH(2-) + L-aspartate 4-semialdehyde <-> L-homoserine zwitterion + NAD(+) in the intracellular. L-Homoserine:NAD+ oxidoreductase (EC 1.1.1.3), encoded by hp2018_0806.
- H(+) + O-phosphonato-L-homoserine(2-) + ADP <-> ATP + L-homoserine zwitterion in the intracellular. ATP:L-homoserine O-phosphotransferase (EC 2.7.1.39), encoded by hp2018_0404.
- H(+) + L-aspartate 4-semialdehyde + NADPH <-> L-homoserine zwitterion + NADP(+) in the intracellular. L-homoserine:NADP+ oxidoreductase (EC 1.1.1.3), encoded by hp2018_0806.
- H(+) + 4-phosphonato-L-aspartic acid(2-) + NADPH <-> L-aspartate 4-semialdehyde + NADP(+) + phosphate in the intracellular. L-Aspartate-4-semialdehyde:NADP+ oxidoreductase (phosphorylating) (EC 1.2.1.11), encoded by hp2018_1151.
- ATP + L-aspartate(1-) <-> 4-phosphonato-L-aspartic acid(2-) + ADP in the intracellular. ATP:L-aspartate 4-phosphotransferase (EC 2.7.2.4), encoded by hp2018_1188.
- H2O + O-phospho-L-serine <-> L-serine + phosphate in the intracellular. O-phospho-L-serine phosphohydrolase (EC 3.1.3.2, 3.1.3.26, 3.1.3.3, 3.1.3.8), encoded by hp2018_0643.
- (6R)-5,10-methylenetetrahydrofolate + H2O + glycine <-> L-serine + (6S)-5,6,7,8-tetrahydrofolate in the intracellular. 5,10-Methylenetetrahydrofolate:glycine hydroxymethyltransferase (EC 2.1.2.1), encoded by hp2018_0192.
- NH4(+) + pyruvate <-> L-serine in the intracellular. L-serine ammonia-lyase (EC 4.2.1.13, 4.3.1.15, 4.3.1.17, 4.3.1.19), encoded by hp2018_0140.
- H(+) + CMP + 3-sn-phosphatidyl-L-serine <-> a CDP-diacylglycerol + L-serine in the intracellular. CDP-diacylglycerol:L-serine 3-phosphatidyltransferase (EC 2.7.8.8), encoded by hp2018_0383.
- H2O + D-glyceraldehyde 3-phosphate + L-tryptophan zwitterion <-> L-serine + (1S,2R)-1-C-(indol-3-yl)glycerol 3-phosphate(2-) in the intracellular. L-serine hydro-lyase [adding 1-C-(indol-3-yl)glycerol 3-phosphate; L-tryptophan and glyceraldehyde-3-phosphate-forming] (EC 4.2.1.20), encoded by hp2018_1241 or hp2018_1242.
- L-serine + glyoxylate <-> glycine + 3-hydroxypyruvate in the intracellular. L-Serine:glyoxylate aminotransferase (EC 2.6.1.45), encoded by hp2018_0192.
- NH4(+) + dihydrolipoylprotein + (6R)-5,10-methylenetetrahydrofolate <-> (6S)-5,6,7,8-tetrahydrofolate + S(8)-aminomethyldihydrolipoylprotein in the intracellular. S-aminomethyldihydrolipoylprotein:(6S)-tetrahydrofolate aminomethyltransferase (ammonia-forming) (EC 2.1.2.10), encoded by hp2018_0192.
- O-phosphonato-L-homoserine(2-) + H2O <-> L-threonine zwitterion + phosphate in the intracellular. O-phospho-L-homoserine phosphate-lyase (adding water;L-threonine-forming) (EC 4.2.3.1, 4.2.99.2), encoded by hp2018_0106.

Genes: hp2018_0958, hp2018_1013, hp2018_1188, hp2018_0643, hp2018_0192, hp2018_0106, hp2018_1151, hp2018_0140, hp2018_0404, hp2018_0806, hp2018_0383, hp2018_1241, hp2018_1242

Subsystem: Glycine, serine and threonine metabolism